Terpenoid backbone biosynthesis in Streptococcus pyogenes serotype M12 (strain MGAS2096)
Subsystem of Path2Models BMID000000141483, a genome-scale metabolic model of Streptococcus pyogenes serotype M12 (strain MGAS2096). It holds 14 reactions and 25 genes.
The model assigns no subsystems; reactions are grouped by the KEGG pathway of their KEGG reaction, so a group may be only a fragment of its pathway. Arrows are two-way because the pipeline did not curate directions.

- H(+) + CoA + (3S)-3-hydroxy-3-methylglutaryl-CoA(5-) <=> acetoacetyl-CoA(4-) + H2O + acetyl-CoA(4-) in the intracellular. acetyl-CoA:acetoacetyl-CoA C-acetyltransferase (thioester-hydrolysing, carboxymethyl-forming) (EC 2.3.3.10, 4.1.3.5), encoded by MGAS2096_Spy0759.
- CoA + acetoacetyl-CoA(4-) <=> 2 acetyl-CoA(4-) in the intracellular. Acetyl-CoA:acetyl-CoA C-acetyltransferase (EC 2.3.1.16, 2.3.1.9), encoded by MGAS2096_Spy0123 or MGAS2096_Spy0451 or MGAS2096_Spy1365.
- H(+) + 4-CDP-2-C-methyl-D-erythritol 2-phosphate + ADP <=> 4-CDP-2-C-methyl-D-erythritol(2-) + ATP in the intracellular. ATP:4-(Cytidine 5'-diphospho)-2-C-methyl-D-erythritol 2-phosphotransferase (EC 2.7.1.148), encoded by MGAS2096_Spy0077 or MGAS2096_Spy0078 or MGAS2096_Spy0079 or MetaCyc_GH2N_124_MONOMER or MetaCyc_GH2N_125_MONOMER or MetaCyc_GH2N_126_MONOMER.
- 2 H(+) + 2 NADH(2-) + (3S)-3-hydroxy-3-methylglutaryl-CoA(5-) <=> CoA + (R)-mevalonate + 2 NAD(+) in the intracellular. (R)-Mevalonate:NAD+ oxidoreductase (CoA-acetylating) (EC 1.1.1.88), encoded by MGAS2096_Spy0758 or MetaCyc_GH2N_811_MONOMER.
- H(+) + (R)-5-phosphonatomevalonate(3-) + ADP <=> ATP + (R)-mevalonate in the intracellular. ATP:(R)-mevalonate 5-phosphotransferase (EC 2.7.1.36), encoded by MGAS2096_Spy0753 or MetaCyc_GH2N_806_MONOMER.
- 2 H(+) + (3S)-3-hydroxy-3-methylglutaryl-CoA(5-) + 2 NADPH <=> CoA + (R)-mevalonate + 2 NADP(+) in the intracellular. (R)-Mevalonate:NADP+ oxidoreductase (CoA acylating) (EC 1.1.1.34), encoded by MGAS2096_Spy0758 or MetaCyc_GH2N_811_MONOMER.
- Dimethylallyl diphosphate <=> Isopentenyl diphosphate in the intracellular. Isopentenyl-diphosphate delta3-delta2-isomerase (EC 5.3.3.2), encoded by MGAS2096_Spy0756 or MetaCyc_GH2N_809_MONOMER.
- H(+) + CO(2) + ADP + Isopentenyl diphosphate + phosphate <=> ATP + (R)-Mevalonate-5-diphosphate in the intracellular. ATP:(R)-5-diphosphomevalonate carboxy-lyase (adding ATP; isopentenyl-diphosphate-forming) (EC 4.1.1.33), encoded by MGAS2096_Spy0754 or MetaCyc_GH2N_807_MONOMER.
- (R)-Mevalonate-5-diphosphate + ADP <=> H(+) + ATP + (R)-5-phosphonatomevalonate(3-) in the intracellular. ATP:(R)-5-phosphomevalonate phosphotransferase (EC 2.7.4.2), encoded by MGAS2096_Spy0755 or MetaCyc_GH2N_808_MONOMER.
- Dimethylallyl diphosphate + Isopentenyl diphosphate <=> Geranyl diphosphate + diphosphate(3-) in the intracellular. GPPSYN-RXN (EC 2.5.1.1, 2.5.1.10, 2.5.1.29), encoded by MGAS2096_Spy1249 or MetaCyc_GH2N_1305_MONOMER.
- Geranyl diphosphate + Isopentenyl diphosphate <=> diphosphate(3-) + Farnesyl diphosphate in the intracellular. Geranyl-diphosphate:isopentenyl-diphosphate geranyltrans-transferase (EC 2.5.1.1, 2.5.1.10, 2.5.1.29), encoded by MGAS2096_Spy1249 or MetaCyc_GH2N_1305_MONOMER.
- Farnesyl diphosphate + 8 Isopentenyl diphosphate <=> 8 diphosphate(3-) + Undecaprenyl diphosphate in the intracellular. (2E,6E)-farnesyl-diphosphate:isopentenyl-diphosphate cistransferase (adding 8 isopentenyl units) (EC 2.5.1.31), encoded by MGAS2096_Spy1699 or MetaCyc_GH2N_1775_MONOMER.
- Farnesyl diphosphate + Isopentenyl diphosphate <=> diphosphate(3-) + Geranylgeranyl diphosphate in the intracellular. trans,trans-Farnesyl-diphosphate:isopentenyl-diphosphate farnesyltranstransferase (EC 2.5.1.29), encoded by MGAS2096_Spy1249.
- H(+) + pyruvate + D-glyceraldehyde 3-phosphate <=> CO(2) + 1-deoxy-D-xylulose 5-phosphate(2-) in the intracellular. 1-Deoxy-D-xylulose-5-phosphate pyruvate-lyase (carboxylating) (EC 2.2.1.7), encoded by MetaCyc_GH2N_881_MONOMER.

Genes: MGAS2096_Spy0123, MGAS2096_Spy0451, MGAS2096_Spy1365, MGAS2096_Spy0759, MGAS2096_Spy0077, MGAS2096_Spy0078, MGAS2096_Spy0079, MetaCyc_GH2N_124_MONOMER, MetaCyc_GH2N_125_MONOMER, MetaCyc_GH2N_126_MONOMER, MGAS2096_Spy0753, MetaCyc_GH2N_806_MONOMER, MGAS2096_Spy0758, MetaCyc_GH2N_811_MONOMER, MGAS2096_Spy0756, MetaCyc_GH2N_809_MONOMER, MGAS2096_Spy0754, MetaCyc_GH2N_807_MONOMER, MGAS2096_Spy0755, MetaCyc_GH2N_808_MONOMER, MGAS2096_Spy1249, MetaCyc_GH2N_1305_MONOMER, MGAS2096_Spy1699, MetaCyc_GH2N_1775_MONOMER, MetaCyc_GH2N_881_MONOMER